Sulfur metabolism in an organism or community that the file does not name
Subsystem of GCF_001421905 (apachecolab/GEM-Generation-Pipeline), a genome-scale metabolic model of an organism or community that the file does not name. It holds 5 reactions and 7 genes.
The model file names no subsystems; reactions are grouped by the subsystem or pathway that their identifiers have in BiGG, VMH, KEGG or MetaCyc, so a group may be only a fragment of its pathway.

1. Adenosine 5'-phosphosulfate reductase;, EC 1.8.4.10
   Adenosine 5'-phosphosulfate + Reduced thioredoxin → AMP + 2 H+ + Sulfite + Oxidized thioredoxin  (cytosol)
   Genes: WP_019923242.1 or WP_056137750.1 or WP_056139173.1 or WP_200931076.1
   KEGG R07176; MetaNetX MNXR95901

2. Adenosine 5  phosphosulfate reductase
   Adenosine 5'-phosphosulfate + Glutaredoxin (reduced) → AMP + Glutaredoxin (oxidized) + 2 H+ + Sulfite  (cytosol)
   Genes: WP_056147205.1

3. FMNH2 dependent monooxygenase  pentanesulfonate
   Reduced FMN + O2 + Pentanesulfonate → FMN C17H19N4O9P + H2O + H+ + Pentanal + Sulfite  (cytosol)
   Genes: WP_200931075.1
   MetaNetX MNXR99493

4. FMNH2 dependent dimethylsulfone monooxygenase
   Dimethyl sulfone + 2 Reduced FMN + 2 O2 → Formaldehyde + 2 FMN C17H19N4O9P + 2 H2O + 5 H+ + Methanesulfonate  (cytosol)
   Genes: WP_056144403.1

5. FMNH2 dependent monooxygenase
   Reduced FMN + O2 + Taurine → Aminoacetaldehyde + FMN C17H19N4O9P + H2O + H+ + Sulfite  (cytosol)
   Genes: WP_200931075.1
   MetaNetX MNXR99498

Genes: WP_019923242.1, WP_056137750.1, WP_056139173.1, WP_200931076.1, WP_056147205.1, WP_200931075.1, WP_056144403.1